Transport, periplasmatic in Shigella flexneri 2002017 (part 3 of 6)
Subsystem of AGORA2 Shigella flexneri 2002017, a genome-scale metabolic model of Shigella flexneri 2002017, version 2.01. It holds 1091 reactions.

reaction | equation | compartment | EC | gene rule | PMID
beta-glucuronidase reaction product export cerivastatin-M23, periplasmatic | cerivastatin-M23 [cytosol] => cerivastatin-M23 [periplasm] | several | - | - | -
cerivastatin-M23 diffusion extracellular to periplasm | cerivastatin-M23 [extracellular space] <=> cerivastatin-M23 [periplasm] | several | - | - | -
crotonobetaine diffusion extracellular to periplasm | crotonobetaine [extracellular space] <=> crotonobetaine [periplasm] | several | - | - | -
Crotonobetaine transport, periplasmatic | crotonobetaine [cytosol] => crotonobetaine [periplasm] | several | - | - | -
Cu2+ diffusion extracellular to periplasm | Cu2+ [extracellular space] <=> Cu2+ [periplasm] | several | - | - | -
Copper transport via ABC system, periplasmatic | ATP [cytosol] + Cu2+ [periplasm] + H2O [cytosol] => ADP [cytosol] + Cu2+ [cytosol] + H+ [cytosol] + phosphate [cytosol] | several | - | - | -
Copper export via ATPase, periplasmatic | ATP [cytosol] + Cu2+ [cytosol] + H2O [cytosol] => ADP [cytosol] + Cu2+ [periplasm] + H+ [cytosol] + phosphate [cytosol] | several | - | - | -
cerivastatin-M1-glucuronide diffusion extracellular to periplasm | cerivastatin-M1-glucuronide [extracellular space] <=> cerivastatin-M1-glucuronide [periplasm] | several | - | - | -
Glucuronate transport in via proton symport cerivastatin-M1-glucuronide, periplasmatic | cerivastatin-M1-glucuronide [periplasm] + H+ [periplasm] => cerivastatin-M1-glucuronide [cytosol] + H+ [cytosol] | several | - | - | -
cerivastatin-M23-glucuronide diffusion extracellular to periplasm | cerivastatin-M23-glucuronide [extracellular space] <=> cerivastatin-M23-glucuronide [periplasm] | several | - | - | -
Glucuronate transport in via proton symport cerivastatin-M23-glucuronide, periplasmatic | cerivastatin-M23-glucuronide [periplasm] + H+ [periplasm] => cerivastatin-M23-glucuronide [cytosol] + H+ [cytosol] | several | - | - | -
L-cysteine diffusion extracellular to periplasm | L-cysteine [extracellular space] <=> L-cysteine [periplasm] | several | - | - | -
L-cysteine reversible transport via proton symport, periplasmatic | L-cysteine [periplasm] + H+ [periplasm] <=> L-cysteine [cytosol] + H+ [cytosol] | several | - | - | -
Cytidine diffusion extracellular to periplasm | Cytidine [extracellular space] <=> Cytidine [periplasm] | several | - | - | -
Cytidine Transport in via Proton Symport, Reversible, periplasmatic | Cytidine [periplasm] + H+ [periplasm] <=> Cytidine [cytosol] + H+ [cytosol] | several | - | - | -
Clonazepam diffusion extracellular to periplasm | Clonazepam [extracellular space] <=> Clonazepam [periplasm] | several | - | - | -
Deaminated Amiodarone Glucuronide (M14) diffusion extracellular to periplasm | Deaminated Amiodarone Glucuronide (M14) [extracellular space] <=> Deaminated Amiodarone Glucuronide (M14) [periplasm] | several | - | - | -
Glucuronate transport in via proton symport Deaminated Amiodarone Glucuronide (M14), periplasmatic | Deaminated Amiodarone Glucuronide (M14) [periplasm] + H+ [periplasm] => Deaminated Amiodarone Glucuronide (M14) [cytosol] + H+ [cytosol] | several | - | - | -
beta-glucuronidase reaction product export Deaminated Amiodarone (M5), periplasmatic | Deaminated Amiodarone (M5) [cytosol] => Deaminated Amiodarone (M5) [periplasm] | several | - | - | -
Deaminated Amiodarone (M5) diffusion extracellular to periplasm | Deaminated Amiodarone (M5) [extracellular space] <=> Deaminated Amiodarone (M5) [periplasm] | several | - | - | -
2-deoxyadenosine diffusion extracellular to periplasm | 2-deoxyadenosine [extracellular space] <=> 2-deoxyadenosine [periplasm] | several | - | - | -
deoxyadenosine transport in via proton symport reversible, periplasmatic | 2-deoxyadenosine [periplasm] + H+ [periplasm] <=> 2-deoxyadenosine [cytosol] + H+ [cytosol] | several | - | - | -
Diclofenac Acyl Glucuronide diffusion extracellular to periplasm | Diclofenac Acyl Glucuronide [extracellular space] <=> Diclofenac Acyl Glucuronide [periplasm] | several | - | - | -
Glucuronate transport in via proton symport Diclofenac Acyl Glucuronide, periplasmatic | Diclofenac Acyl Glucuronide [periplasm] + H+ [periplasm] => Diclofenac Acyl Glucuronide [cytosol] + H+ [cytosol] | several | - | - | -
beta-glucuronidase reaction product export Diclofenac, periplasmatic | Diclofenac [cytosol] => Diclofenac [periplasm] | several | - | - | -
Diclofenac diffusion extracellular to periplasm | Diclofenac [extracellular space] <=> Diclofenac [periplasm] | several | - | - | -
Deoxycytidine diffusion extracellular to periplasm | Deoxycytidine [extracellular space] <=> Deoxycytidine [periplasm] | several | - | - | -
deoxycytidine transport in via proton symport reversible, periplasmatic | Deoxycytidine [periplasm] + H+ [periplasm] <=> Deoxycytidine [cytosol] + H+ [cytosol] | several | - | - | -
Di-N-Desethylamiodarone Glucuronide Conjugate (DDEA_Glc)  diffusion extracellular to periplasm | Di-N-Desethylamiodarone Glucuronide Conjugate (DDEA_Glc) [extracellular space] <=> Di-N-Desethylamiodarone Glucuronide Conjugate (DDEA_Glc) [periplasm] | several | - | - | -
Glucuronate transport in via proton symport Di-N-Desethylamiodarone Glucuronide Conjugate (DDEA_Glc), periplasmatic | Di-N-Desethylamiodarone Glucuronide Conjugate (DDEA_Glc) [periplasm] + H+ [periplasm] => Di-N-Desethylamiodarone Glucuronide Conjugate (DDEA_Glc) [cytosol] + H+ [cytosol] | several | - | - | -
beta-glucuronidase reaction product export Di-N-Desethylamiodarone (DDEA), periplasmatic | Di-N-Desethylamiodarone (DDEA) [cytosol] => Di-N-Desethylamiodarone (DDEA) [periplasm] | several | - | - | -
Di-N-Desethylamiodarone (DDEA)  diffusion extracellular to periplasm | Di-N-Desethylamiodarone (DDEA) [extracellular space] <=> Di-N-Desethylamiodarone (DDEA) [periplasm] | several | - | - | -
Desmethylastemozole Glucuronide diffusion extracellular to periplasm | Desmethylastemozole Glucuronide [extracellular space] <=> Desmethylastemozole Glucuronide [periplasm] | several | - | - | -
Glucuronate transport in via proton symport Desmethylastemozole Glucuronide, periplasmatic | Desmethylastemozole Glucuronide [periplasm] + H+ [periplasm] => Desmethylastemozole Glucuronide [cytosol] + H+ [cytosol] | several | - | - | -
beta-glucuronidase reaction product export Desmethylastemizole, periplasmatic | Desmethylastemizole [cytosol] => Desmethylastemizole [periplasm] | several | - | - | -
Desmethylastemizole diffusion extracellular to periplasm | Desmethylastemizole [extracellular space] <=> Desmethylastemizole [periplasm] | several | - | - | -
Gemcitabine diffusion extracellular to periplasm | Gemcitabine [extracellular space] <=> Gemcitabine [periplasm] | several | - | - | -
Cytidine Deaminase (Gemcitabine), periplasmatic | Gemcitabine + H2O + H+ => 2,2-Difluorodeoxyuridine + Ammonium | periplasm | - | - | -
2,2-Difluorodeoxyuridine diffusion extracellular to periplasm | 2,2-Difluorodeoxyuridine [extracellular space] <=> 2,2-Difluorodeoxyuridine [periplasm] | several | - | - | -
Deoxyguanosine diffusion extracellular to periplasm | Deoxyguanosine [extracellular space] <=> Deoxyguanosine [periplasm] | several | - | - | -
deoxyguanosine transport in via proton symport, periplasmatic | Deoxyguanosine [periplasm] + H+ [periplasm] => Deoxyguanosine [cytosol] + H+ [cytosol] | several | - | - | -
5,6-Dihydro-5-fluorouracil diffusion extracellular to periplasm | 5,6-Dihydro-5-fluorouracil [extracellular space] <=> 5,6-Dihydro-5-fluorouracil [periplasm] | several | - | - | -
5,6-Dihydro 5-Fluoro Uracil Transport via Faciliated Diffusion, periplasmatic | 5,6-Dihydro-5-fluorouracil [periplasm] <=> 5,6-Dihydro-5-fluorouracil [cytosol] | several | - | - | -
2,3-dihydroxicinnamic acid diffusion extracellular to periplasm | 2,3-dihydroxicinnamic acid [extracellular space] <=> 2,3-dihydroxicinnamic acid [periplasm] | several | - | - | -
2,3-dihydroxicinnamic acid transport in via proton symport reversible, periplasmatic | 2,3-dihydroxicinnamic acid [periplasm] + H+ [periplasm] <=> 2,3-dihydroxicinnamic acid [cytosol] + H+ [cytosol] | several | - | - | -
3-(2,3-Dihydroxyphenyl)propanoate diffusion extracellular to periplasm | 3-(2,3-Dihydroxyphenyl)propanoate [extracellular space] <=> 3-(2,3-Dihydroxyphenyl)propanoate [periplasm] | several | - | - | -
3-(2,3-Dihydroxyphenyl)propanoate transport in via proton symport reversible, periplasmatic | 3-(2,3-Dihydroxyphenyl)propanoate [periplasm] + H+ [periplasm] <=> 3-(2,3-Dihydroxyphenyl)propanoate [cytosol] + H+ [cytosol] | several | - | - | -
Digoxin 16-Glucuronide diffusion extracellular to periplasm | Digoxin 16-Glucuronide [extracellular space] <=> Digoxin 16-Glucuronide [periplasm] | several | - | - | -
Glucuronate transport in via proton symport Digoxin 16-Glucuronide, periplasmatic | Digoxin 16-Glucuronide [periplasm] + H+ [periplasm] => Digoxin 16-Glucuronide [cytosol] + H+ [cytosol] | several | - | - | -
beta-glucuronidase reaction product export Digoxin, periplasmatic | Digoxin [cytosol] => Digoxin [periplasm] | several | - | - | -
Digoxin diffusion extracellular to periplasm | Digoxin [extracellular space] <=> Digoxin [periplasm] | several | - | - | -
Deoxyinosine diffusion extracellular to periplasm | Deoxyinosine [extracellular space] <=> Deoxyinosine [periplasm] | several | - | - | -
deoxyinosine transport in via proton symport, periplasmatic | Deoxyinosine [periplasm] + H+ [periplasm] => Deoxyinosine [cytosol] + H+ [cytosol] | several | - | - | -
Deleobuvir Glucuronide diffusion extracellular to periplasm | Deleobuvir Glucuronide [extracellular space] <=> Deleobuvir Glucuronide [periplasm] | several | - | - | -
Glucuronate transport in via proton symport Deleobuvir Glucuronide, periplasmatic | Deleobuvir Glucuronide [periplasm] + H+ [periplasm] => Deleobuvir Glucuronide [cytosol] + H+ [cytosol] | several | - | - | -
beta-glucuronidase reaction product export Deleobuvir, periplasmatic | Deleobuvir [cytosol] => Deleobuvir [periplasm] | several | - | - | -
Deleobuvir diffusion extracellular to periplasm | Deleobuvir [extracellular space] <=> Deleobuvir [periplasm] | several | - | - | -
Dimethyl sulfoxide diffusion extracellular to periplasm | Dimethyl sulfoxide [extracellular space] <=> Dimethyl sulfoxide [periplasm] | several | - | - | -
Dimethyl sulfide diffusion extracellular to periplasm | Dimethyl sulfide [extracellular space] <=> Dimethyl sulfide [periplasm] | several | - | - | -
beta-glucuronidase reaction product export 5-O-Desmethyl Donepezil, periplasmatic | 5-O-Desmethyl Donepezil [cytosol] => 5-O-Desmethyl Donepezil [periplasm] | several | - | - | -
5-O-Desmethyl Donepezil diffusion extracellular to periplasm | 5-O-Desmethyl Donepezil [extracellular space] <=> 5-O-Desmethyl Donepezil [periplasm] | several | - | - | -
beta-glucuronidase reaction product export 6-O-Desmethyldonepezil, periplasmatic | 6-O-Desmethyldonepezil [cytosol] => 6-O-Desmethyldonepezil [periplasm] | several | - | - | -
6-O-Desmethyldonepezil diffusion extracellular to periplasm | 6-O-Desmethyldonepezil [extracellular space] <=> 6-O-Desmethyldonepezil [periplasm] | several | - | - | -
Donepezil Metabolite M11 diffusion extracellular to periplasm | Donepezil Metabolite M11 [extracellular space] <=> Donepezil Metabolite M11 [periplasm] | several | - | - | -
Glucuronate transport in via proton symport Donepezil Metabolite M11, periplasmatic | Donepezil Metabolite M11 [periplasm] + H+ [periplasm] => Donepezil Metabolite M11 [cytosol] + H+ [cytosol] | several | - | - | -
Donepezil Metabolite M12 diffusion extracellular to periplasm | Donepezil Metabolite M12 [extracellular space] <=> Donepezil Metabolite M12 [periplasm] | several | - | - | -
Glucuronate transport in via proton symport Donepezil Metabolite M12, periplasmatic | Donepezil Metabolite M12 [periplasm] + H+ [periplasm] => Donepezil Metabolite M12 [cytosol] + H+ [cytosol] | several | - | - | -
Donepezil Metabolite M13 diffusion extracellular to periplasm | Donepezil Metabolite M13 [extracellular space] <=> Donepezil Metabolite M13 [periplasm] | several | - | - | -
Glucuronate transport in via proton symport Donepezil Metabolite M13, periplasmatic | Donepezil Metabolite M13 [periplasm] + H+ [periplasm] => Donepezil Metabolite M13 [cytosol] + H+ [cytosol] | several | - | - | -
Donepezil Metabolite M14 diffusion extracellular to periplasm | Donepezil Metabolite M14 [extracellular space] <=> Donepezil Metabolite M14 [periplasm] | several | - | - | -
Glucuronate transport in via proton symport Donepezil Metabolite M14, periplasmatic | Donepezil Metabolite M14 [periplasm] + H+ [periplasm] => Donepezil Metabolite M14 [cytosol] + H+ [cytosol] | several | - | - | -
beta-glucuronidase reaction product export Donepezil Metabolite M9, periplasmatic | Donepezil Metabolite M9 [cytosol] => Donepezil Metabolite M9 [periplasm] | several | - | - | -
Donepezil Metabolite M9 diffusion extracellular to periplasm | Donepezil Metabolite M9 [extracellular space] <=> Donepezil Metabolite M9 [periplasm] | several | - | - | -
Etravarine Dihydroxylated Glucuronide diffusion extracellular to periplasm | Etravarine Dihydroxylated Glucuronide [extracellular space] <=> Etravarine Dihydroxylated Glucuronide [periplasm] | several | - | - | -
Glucuronate transport in via proton symport Etravarine Dihydroxylated Glucuronide, periplasmatic | Etravarine Dihydroxylated Glucuronide [periplasm] + H+ [periplasm] => Etravarine Dihydroxylated Glucuronide [cytosol] + H+ [cytosol] | several | - | - | -
beta-glucuronidase reaction product export Etravarine Dihydroxylated (M4  M5  M6), periplasmatic | Etravarine Dihydroxylated (M4, M5, M6) [cytosol] => Etravarine Dihydroxylated (M4, M5, M6) [periplasm] | several | - | - | -
Etravarine Dihydroxylated (M4, M5, M6) diffusion extracellular to periplasm | Etravarine Dihydroxylated (M4, M5, M6) [extracellular space] <=> Etravarine Dihydroxylated (M4, M5, M6) [periplasm] | several | - | - | -
Dihydroxyvoriconazole Glucuronide diffusion extracellular to periplasm | Dihydroxyvoriconazole Glucuronide [extracellular space] <=> Dihydroxyvoriconazole Glucuronide [periplasm] | several | - | - | -
Glucuronate transport in via proton symport Dihydroxyvoriconazole Glucuronide, periplasmatic | Dihydroxyvoriconazole Glucuronide [periplasm] + H+ [periplasm] => Dihydroxyvoriconazole Glucuronide [cytosol] + H+ [cytosol] | several | - | - | -
beta-glucuronidase reaction product export Dihydroxyvoriconazole, periplasmatic | Dihydroxyvoriconazole [cytosol] => Dihydroxyvoriconazole [periplasm] | several | - | - | -
Dihydroxyvoriconazole diffusion extracellular to periplasm | Dihydroxyvoriconazole [extracellular space] <=> Dihydroxyvoriconazole [periplasm] | several | - | - | -
Dopamine transport out via proton symport, periplasmatic | Dopamine [cytosol] + H+ [cytosol] => Dopamine [periplasm] + H+ [periplasm] | several | - | - | -
Dopamine diffusion extracellular to periplasm | Dopamine [extracellular space] <=> Dopamine [periplasm] | several | - | - | -
2-deoxy-D-ribose diffusion extracellular to periplasm | 2-deoxy-D-ribose [extracellular space] <=> 2-deoxy-D-ribose [periplasm] | several | - | - | -
Deoxyribose transport via ABC system, periplasmatic | ATP [cytosol] + 2-deoxy-D-ribose [periplasm] + H2O [cytosol] => ADP [cytosol] + 2-deoxy-D-ribose [cytosol] + H+ [cytosol] + phosphate [cytosol] | several | - | - | -
Deoxyuridine diffusion extracellular to periplasm | Deoxyuridine [extracellular space] <=> Deoxyuridine [periplasm] | several | - | - | -
deoxyuridine transport in via proton symport, periplasmatic | Deoxyuridine [periplasm] + H+ [periplasm] => Deoxyuridine [cytosol] + H+ [cytosol] | several | - | - | -
Dextrorphan O-Glucuronide diffusion extracellular to periplasm | Dextrorphan O-Glucuronide [extracellular space] <=> Dextrorphan O-Glucuronide [periplasm] | several | - | - | -
Glucuronate transport in via proton symport Dextrorphan O-Glucuronide, periplasmatic | Dextrorphan O-Glucuronide [periplasm] + H+ [periplasm] => Dextrorphan O-Glucuronide [cytosol] + H+ [cytosol] | several | - | - | -
beta-glucuronidase reaction product export Dextrorphan, periplasmatic | Dextrorphan [cytosol] => Dextrorphan [periplasm] | several | - | - | -
Dextrorphan diffusion extracellular to periplasm | Dextrorphan [extracellular space] <=> Dextrorphan [periplasm] | several | - | - | -
Efavirenz Glucuronide diffusion extracellular to periplasm | Efavirenz Glucuronide [extracellular space] <=> Efavirenz Glucuronide [periplasm] | several | - | - | -
Glucuronate transport in via proton symport Efavirenz Glucuronide, periplasmatic | Efavirenz Glucuronide [periplasm] + H+ [periplasm] => Efavirenz Glucuronide [cytosol] + H+ [cytosol] | several | - | - | -
beta-glucuronidase reaction product export Efavirenz, periplasmatic | Efavirenz [cytosol] => Efavirenz [periplasm] | several | - | - | -
Efavirenz diffusion extracellular to periplasm | Efavirenz [extracellular space] <=> Efavirenz [periplasm] | several | - | - | -
Eltrombopag Glucuronide (M2) diffusion extracellular to periplasm | Eltrombopag Glucuronide (M2) [extracellular space] <=> Eltrombopag Glucuronide (M2) [periplasm] | several | - | - | -
Glucuronate transport in via proton symport Eltrombopag Glucuronide (M2), periplasmatic | Eltrombopag Glucuronide (M2) [periplasm] + H+ [periplasm] => Eltrombopag Glucuronide (M2) [cytosol] + H+ [cytosol] | several | - | - | -
Eltrombopag M3 (Glucuronide Conjugate) diffusion extracellular to periplasm | Eltrombopag M3 (Glucuronide Conjugate) [extracellular space] <=> Eltrombopag M3 (Glucuronide Conjugate) [periplasm] | several | - | - | -
Glucuronate transport in via proton symport Eltrombopag M3 (Glucuronide Conjugate), periplasmatic | Eltrombopag M3 (Glucuronide Conjugate) [periplasm] + H+ [periplasm] => Eltrombopag M3 (Glucuronide Conjugate) [cytosol] + H+ [cytosol] | several | - | - | -
Eltrombopag M4 (Glucuronide Conjugate) diffusion extracellular to periplasm | Eltrombopag M4 (Glucuronide Conjugate) [extracellular space] <=> Eltrombopag M4 (Glucuronide Conjugate) [periplasm] | several | - | - | -
Glucuronate transport in via proton symport Eltrombopag M4 (Glucuronide Conjugate), periplasmatic | Eltrombopag M4 (Glucuronide Conjugate) [periplasm] + H+ [periplasm] => Eltrombopag M4 (Glucuronide Conjugate) [cytosol] + H+ [cytosol] | several | - | - | -
beta-glucuronidase reaction product export Eltrombopag, periplasmatic | Eltrombopag [cytosol] => Eltrombopag [periplasm] | several | - | - | -
Eltrombopag diffusion extracellular to periplasm | Eltrombopag [extracellular space] <=> Eltrombopag [periplasm] | several | - | - | -
17beta-estradiol 3-glucosiduronic acid diffusion extracellular to periplasm | 17beta-estradiol 3-glucosiduronic acid [extracellular space] <=> 17beta-estradiol 3-glucosiduronic acid [periplasm] | several | - | - | -
Glucuronate transport in via proton symport estradiol-17-glucuronide, periplasmatic | 17beta-estradiol 3-glucosiduronic acid [periplasm] + H+ [periplasm] => 17beta-estradiol 3-glucosiduronic acid [cytosol] + H+ [cytosol] | several | - | - | -
beta-glucuronidase reaction product export estradiol, periplasmatic | Estradiol c [cytosol] => Estradiol c [periplasm] | several | - | - | -
estradiol diffusion extracellular to periplasm | Estradiol c [extracellular space] <=> Estradiol c [periplasm] | several | - | - | -
16-Glucuronide-estriol diffusion extracellular to periplasm | 16-Glucuronide-estriol [extracellular space] <=> 16-Glucuronide-estriol [periplasm] | several | - | - | -
Glucuronate transport in via proton symport estriol-16-glucuronide, periplasmatic | 16-Glucuronide-estriol [periplasm] + H+ [periplasm] => 16-Glucuronide-estriol [cytosol] + H+ [cytosol] | several | - | - | -
beta-glucuronidase reaction product export estriol, periplasmatic | Estriol c [cytosol] => Estriol c [periplasm] | several | - | - | -
estriol diffusion extracellular to periplasm | Estriol c [extracellular space] <=> Estriol c [periplasm] | several | - | - | -
estrone 3-glucosiduronic acid diffusion extracellular to periplasm | estrone 3-glucosiduronic acid [extracellular space] <=> estrone 3-glucosiduronic acid [periplasm] | several | - | - | -
Glucuronate transport in via proton symport Estrone-3-glucuronide, periplasmatic | estrone 3-glucosiduronic acid [periplasm] + H+ [periplasm] => estrone 3-glucosiduronic acid [cytosol] + H+ [cytosol] | several | - | - | -
estrone diffusion extracellular to periplasm | Estrone cytosol [extracellular space] <=> Estrone cytosol [periplasm] | several | - | - | -
beta-glucuronidase reaction product export estrone, periplasmatic | Estrone cytosol [cytosol] => Estrone cytosol [periplasm] | several | - | - | -
ethanesulfonate diffusion extracellular to periplasm | ethanesulfonate [extracellular space] <=> ethanesulfonate [periplasm] | several | - | - | -
ethanesulfonate transport via ABC system, periplasmatic | ATP [cytosol] + ethanesulfonate [periplasm] + H2O [cytosol] => ADP [cytosol] + ethanesulfonate [cytosol] + H+ [cytosol] + phosphate [cytosol] | several | - | - | -
ethanol diffusion extracellular to periplasm | Ethanol [extracellular space] <=> Ethanol [periplasm] | several | - | - | -
ethanol reversible transport via proton symport, periplasmatic | Ethanol [periplasm] + H+ [periplasm] <=> Ethanol [cytosol] + H+ [cytosol] | several | - | - | -
Ezetimibe Glucuronide diffusion extracellular to periplasm | Ezetimibe Glucuronide [extracellular space] <=> Ezetimibe Glucuronide [periplasm] | several | - | - | -
Glucuronate transport in via proton symport Ezetimibe Glucuronide, periplasmatic | Ezetimibe Glucuronide [periplasm] + H+ [periplasm] => Ezetimibe Glucuronide [cytosol] + H+ [cytosol] | several | - | - | -
beta-glucuronidase reaction product export Ezetimibe, periplasmatic | Ezetimibe [cytosol] => Ezetimibe [periplasm] | several | - | - | -
Ezetimibe diffusion extracellular to periplasm | Ezetimibe [extracellular space] <=> Ezetimibe [periplasm] | several | - | - | -
Fe2+ diffusion extracellular to periplasm | Fe2+ [extracellular space] <=> Fe2+ [periplasm] | several | - | - | -
iron (II) transport via ABC system, periplasmatic | ATP [cytosol] + Fe2+ [periplasm] + H2O [cytosol] => ADP [cytosol] + Fe2+ [cytosol] + H+ [cytosol] + phosphate [cytosol] | several | - | - | -
Fe3+ diffusion extracellular to periplasm | Fe3+ [extracellular space] <=> Fe3+ [periplasm] | several | - | - | -
iron (III) transport via ABC system, periplasmatic | ATP [cytosol] + Fe3+ [periplasm] + H2O [cytosol] => ADP [cytosol] + Fe3+ [cytosol] + H+ [cytosol] + phosphate [cytosol] | several | 3.6.3.30 | - | -
iron III transport, periplasmatic | Fe3+ [periplasm] => Fe3+ [cytosol] | several | - | - | -
Ferrichrome diffusion extracellular to periplasm | Ferrichrome [extracellular space] <=> Ferrichrome [periplasm] | several | - | - | -
Ferrichrome transport via ABC module, periplasmatic | ATP [cytosol] + Ferrichrome [periplasm] + H2O [cytosol] => ADP [cytosol] + Ferrichrome [cytosol] + H+ [cytosol] + phosphate [cytosol] | several | 3.6.3.34 | - | -
Formate diffusion extracellular to periplasm | Formate [extracellular space] <=> Formate [periplasm] | several | - | - | -
formate transport via diffusion, periplasmatic | Formate [periplasm] <=> Formate [cytosol] | several | - | - | -
D-Fructose diffusion extracellular to periplasm | D-Fructose [extracellular space] <=> D-Fructose [periplasm] | several | - | - | -
D-fructose transport via PEP:Pyr PTS, periplasmatic | D-Fructose [periplasm] + Phosphoenolpyruvate [cytosol] => D-Fructose 1-phosphate [cytosol] + Pyruvate [cytosol] | several | - | - | -
L-Fucose 1-phosphate diffusion extracellular to periplasm | L-Fucose 1-phosphate [extracellular space] <=> L-Fucose 1-phosphate [periplasm] | several | - | - | -
Fucose 1-phosphate transport via phosphate antiport, periplasmatic | L-Fucose 1-phosphate [periplasm] + 2 phosphate [cytosol] <=> L-Fucose 1-phosphate [cytosol] + 2 phosphate [periplasm] | several | - | - | -
Fumarate diffusion extracellular to periplasm | Fumarate [extracellular space] <=> Fumarate [periplasm] | several | - | - | -
fumarate reversible transport via symport, periplasmatic | Fumarate [periplasm] + H+ [periplasm] <=> Fumarate [cytosol] + H+ [cytosol] | several | - | - | -
fluvstatin-glucuronide diffusion extracellular to periplasm | fluvstatin-glucuronide [extracellular space] <=> fluvstatin-glucuronide [periplasm] | several | - | - | -
Glucuronate transport in via proton symport fluvstatin-glucuronide, periplasmatic | fluvstatin-glucuronide [periplasm] + H+ [periplasm] => fluvstatin-glucuronide [cytosol] + H+ [cytosol] | several | - | - | -
des-isopropyl-dihydro-fluvastatin-tetranor-glucuronide diffusion extracellular to periplasm | des-isopropyl-dihydro-fluvastatin-tetranor-glucuronide [extracellular space] <=> des-isopropyl-dihydro-fluvastatin-tetranor-glucuronide [periplasm] | several | - | - | -
Glucuronate transport in via proton symport des-isopropyl-dihydro-fluvastatin-tetranor-glucuronide, periplasmatic | des-isopropyl-dihydro-fluvastatin-tetranor-glucuronide [periplasm] + H+ [periplasm] => des-isopropyl-dihydro-fluvastatin-tetranor-glucuronide [cytosol] + H+ [cytosol] | several | - | - | -
beta-glucuronidase reaction product export des-isopropyl-dihydro-fluvastatin-tetranor, periplasmatic | des-isopropyl-dihydro-fluvastatin-tetranor [cytosol] => des-isopropyl-dihydro-fluvastatin-tetranor [periplasm] | several | - | - | -
des-isopropyl-dihydro-fluvastatin-tetranor diffusion extracellular to periplasm | des-isopropyl-dihydro-fluvastatin-tetranor [extracellular space] <=> des-isopropyl-dihydro-fluvastatin-tetranor [periplasm] | several | - | - | -
beta-glucuronidase reaction product export fluvastatin, periplasmatic | fluvastatin [cytosol] => fluvastatin [periplasm] | several | - | - | -
fluvastatin diffusion extracellular to periplasm | fluvastatin [extracellular space] <=> fluvastatin [periplasm] | several | - | - | -
D-Glucose 6-phosphate diffusion extracellular to periplasm | D-Glucose 6-phosphate [extracellular space] <=> D-Glucose 6-phosphate [periplasm] | several | - | - | -
Glucose-6-phosphate transport via phosphate antiport, periplasmatic | D-Glucose 6-phosphate [periplasm] + 2 phosphate [cytosol] => D-Glucose 6-phosphate [cytosol] + 2 phosphate [periplasm] | several | - | - | -
D-Galactonate diffusion extracellular to periplasm | D-Galactonate [extracellular space] <=> D-Galactonate [periplasm] | several | - | - | -
D-galactonate transport via proton symport, reversible, periplasmatic | D-Galactonate [periplasm] + H+ [periplasm] <=> D-Galactonate [cytosol] + H+ [cytosol] | several | - | - | -
D-Galactarate diffusion extracellular to periplasm | D-Galactarate [extracellular space] <=> D-Galactarate [periplasm] | several | - | - | -
galactarate transport in via proton symport, periplasmatic | D-Galactarate [periplasm] + H+ [periplasm] <=> D-Galactarate [cytosol] + H+ [cytosol] | several | - | - | -
galactitol diffusion extracellular to periplasm | galactitol [extracellular space] <=> galactitol [periplasm] | several | - | - | -
Galactitol transport via PEP:Pyr PTS, periplasmatic | galactitol [periplasm] + Phosphoenolpyruvate [cytosol] => Galactitol 1-phosphate [cytosol] + Pyruvate [cytosol] | several | - | - | -
galacturonate transport in via proton symport, periplasmatic | D-Galacturonate [cytosol] + H+ [cytosol] <=> D-Galacturonate [periplasm] + H+ [periplasm] | several | - | - | -
D-Galacturonate diffusion extracellular to periplasm | D-Galacturonate [extracellular space] <=> D-Galacturonate [periplasm] | several | - | - | -
D-Galactose diffusion extracellular to periplasm | D-Galactose [extracellular space] <=> D-Galactose [periplasm] | several | - | - | -
D-galactose transport via ABC system, periplasmatic | ATP [cytosol] + D-Galactose [periplasm] + H2O [cytosol] => ADP [cytosol] + D-Galactose [cytosol] + H+ [cytosol] + phosphate [cytosol] | several | 3.6.3.17 | - | -
Galactose Transport (Uniport), periplasmatic | D-Galactose [periplasm] <=> D-Galactose [cytosol] | several | - | - | -
D-Galactose Transport via Proton Symport, periplasmatic | D-Galactose [periplasm] + 2 H+ [periplasm] => D-Galactose [cytosol] + 2 H+ [cytosol] | several | - | - | -
D-Glucosamine diffusion extracellular to periplasm | D-Glucosamine [extracellular space] <=> D-Glucosamine [periplasm] | several | - | - | -
D-glucosamine transport via PEP:Pyr PTS, periplasmatic | D-Glucosamine [periplasm] + Phosphoenolpyruvate [cytosol] => D-Glucosamine 6-phosphate [cytosol] + Pyruvate [cytosol] | several | - | - | -
gamma-butyrobetaine transport, periplasmatic | gamma-butyrobetaine [cytosol] => gamma-butyrobetaine [periplasm] | several | - | - | -
glucuronide-conjugate of 3-methoxy-acetaminophen diffusion extracellular to periplasm | glucuronide-conjugate of 3-methoxy-acetaminophen [extracellular space] <=> glucuronide-conjugate of 3-methoxy-acetaminophen [periplasm] | several | - | - | -
Glucuronate transport in via proton symport glucuronide-conjugate of 3-methoxy-acetaminophen, periplasmatic | glucuronide-conjugate of 3-methoxy-acetaminophen [periplasm] + H+ [periplasm] => glucuronide-conjugate of 3-methoxy-acetaminophen [cytosol] + H+ [cytosol] | several | - | - | -
D-gluconate diffusion extracellular to periplasm | D-gluconate [extracellular space] <=> D-gluconate [periplasm] | several | - | - | -
D-gluconate transport via proton symport, reversible, periplasmatic | D-gluconate [periplasm] + H+ [periplasm] <=> D-gluconate [cytosol] + H+ [cytosol] | several | - | - | -
D-glucarate(2-) diffusion extracellular to periplasm | D-glucarate(2-) [extracellular space] <=> D-glucarate(2-) [periplasm] | several | - | - | -
glucarate transport in via proton symport, periplasmatic | D-glucarate(2-) [periplasm] + H+ [periplasm] <=> D-glucarate(2-) [cytosol] + H+ [cytosol] | several | - | - | -
D-glucuronate diffusion extracellular to periplasm | D-glucuronate [extracellular space] <=> D-glucuronate [periplasm] | several | - | - | -
glucuronate transport in via proton symport, periplasmatic | D-glucuronate [periplasm] + H+ [periplasm] <=> D-glucuronate [cytosol] + H+ [cytosol] | several | - | - | -
D-glucose diffusion extracellular to periplasm | D-glucose [extracellular space] <=> D-glucose [periplasm] | several | - | - | -
D-glucose transport via ABC system, periplasmatic | ATP [cytosol] + D-glucose [periplasm] + H2O [cytosol] => ADP [cytosol] + D-glucose [cytosol] + H+ [cytosol] + phosphate [cytosol] | several | 3.6.3.17 | - | -
D-glucose transport via PEP:Pyr PTS, periplasmatic | D-glucose [periplasm] + Phosphoenolpyruvate [cytosol] => D-Glucose 6-phosphate [cytosol] + Pyruvate [cytosol] | several | - | - | -
L-glutamine diffusion extracellular to periplasm | L-glutamine [extracellular space] <=> L-glutamine [periplasm] | several | - | - | -
L-glutamine transport via ABC system, periplasmatic | ATP [cytosol] + L-glutamine [periplasm] + H2O [cytosol] => ADP [cytosol] + L-glutamine [cytosol] + H+ [cytosol] + phosphate [cytosol] | several | 3.6.3.21 | - | -
Galantamine Glucuronide diffusion extracellular to periplasm | Galantamine Glucuronide [extracellular space] <=> Galantamine Glucuronide [periplasm] | several | - | - | -
Glucuronate transport in via proton symport Galantamine Glucuronide, periplasmatic | Galantamine Glucuronide [periplasm] + H+ [periplasm] => Galantamine Glucuronide [cytosol] + H+ [cytosol] | several | - | - | -
beta-glucuronidase reaction product export Galantamine, periplasmatic | Galantamine [cytosol] => Galantamine [periplasm] | several | - | - | -
Galantamine diffusion extracellular to periplasm | Galantamine [extracellular space] <=> Galantamine [periplasm] | several | - | - | -
L-glutamate diffusion extracellular to periplasm | L-glutamate [extracellular space] <=> L-glutamate [periplasm] | several | - | - | -
L-glutamate transport via ABC system, periplasmatic | ATP [cytosol] + L-glutamate [periplasm] + H2O [cytosol] => ADP [cytosol] + L-glutamate [cytosol] + H+ [cytosol] + phosphate [cytosol] | several | 3.6.3.21 | - | -
L-glutamate transport in via proton symport, periplasmatic | L-glutamate [periplasm] + H+ [periplasm] => L-glutamate [cytosol] + H+ [cytosol] | several | - | - | -
Major Facilitator (Mfs) Tcdb:2.A.18.6.3, periplasmatic | L-glutamate [periplasm] + Sodium [periplasm] => L-glutamate [cytosol] + Sodium [cytosol] | several | - | - | -
Glycyl-L-asparagine diffusion extracellular to periplasm | Glycyl-L-asparagine [extracellular space] <=> Glycyl-L-asparagine [periplasm] | several | - | - | -
Glycyl-L-asparagine transport via ABC system, periplasmatic | ATP [cytosol] + Glycyl-L-asparagine [periplasm] + H2O [cytosol] => ADP [cytosol] + Glycyl-L-asparagine [cytosol] + H+ [cytosol] + phosphate [cytosol] | several | - | - | -